One subsystem of filtered-Reactions.tbl (DriesClose/Validation-PaRMMoSaHN), a genome-scale metabolic model of an organism or community that the file does not name: 3 reactions and 4 genes.

1. Isopentenyl-diphosphate delta3-delta2-isomerase, EC 5.3.3.2
   Isopentenyldiphosphate <=> DMAPP  (cytosol)
   Genes: KDHFCO_02235
   KEGG R01123; MetaNetX MNXR100796

2. 1-Deoxy-D-xylulose-5-phosphate pyruvate-lyase (carboxylating), EC 2.2.1.7, 4.1.3.37
   H+ + Pyruvate + Glyceraldehyde3-phosphate => CO2 + 1-deoxy-D-xylulose5-phosphate  (cytosol)
   Genes: KDHFCO_03955 or KDHFCO_05335 or KDHFCO_05340
   KEGG R05636; MetaNetX MNXR97831

3. Isopentenyl phosphate isomerase, EC 5.3.3.2
   Isopentenyl phosphate <=> DMAP  (cytosol)
   Genes: KDHFCO_02235

Genes: KDHFCO_02235, KDHFCO_03955, KDHFCO_05335, KDHFCO_05340

Subsystem: methylerythritol phosphate pathway II